One subsystem of Path2Models BMID000000142345, a genome-scale metabolic model of Helicobacter cinaedi (strain PAGU611): 1 reaction and 1 gene.
The model assigns no subsystems; reactions are grouped by the KEGG pathway of their KEGG reaction, so a group may be only a fragment of its pathway. Arrows are two-way because the pipeline did not curate directions.

reaction | equation | compartment | EC | gene rule | PMID
(1S,2R)-1-C-(indol-3-yl)glycerol 3-phosphate D-glyceraldehyde-3-phosphate-lyase | indole + D-glyceraldehyde 3-phosphate ⇌ (1S,2R)-1-C-(indol-3-yl)glycerol 3-phosphate(2-) | intracellular | 4.1.2.8, 4.2.1.20 | trpA | -

Subsystem: Benzoxazinoid biosynthesis